Fluorobenzoate degradation in an organism or community that the file does not name
Subsystem of 1496.5990.PATRIC.KEGGprot.bhi (csbl/cdifficile_diet_interactions), a genome-scale metabolic model of an organism or community that the file does not name. It holds 3 reactions and 2 genes.
The model file names no subsystems; reactions are grouped by the subsystem or pathway that their identifiers have in BiGG, VMH, KEGG or MetaCyc, so a group may be only a fragment of its pathway.
The model names genes by KEGG entries, such as pla:Plav_2252. These are probably homologs, not this organism's own genes.

- 5-Fluoromuconolactone + H2O <=> F- + 2 H+ + Maleylacetate in the cytosol. 5-fluoromuconolactone lactonohydrolase (EC 3.1.1.45), encoded by pla:Plav_2252.
- 4-Fluoromuconolactone + H2O <=> 2 H+ + F- + Maleylacetate in the cytosol. 4-fluoromuconolactone lactonohydrolase (EC 3.1.1.45), encoded by pla:Plav_2252.
- 4-Fluoromuconolactone => 3-Fluoro-cis,cis-muconate + H+ in the cytosol. 4-fluoromuconolactone lyase (decyclizing) (EC 5.5.1.1), encoded by psuu:Psuf_018500.